Pathway: Biosynthesis of secondary metabolites - Alysiella filiformis (part 2 of 2)
KEGG pathway aff01110
Organism: Alysiella filiformis (Prokaryotes > Bacteria > Betaproteobacteria > Alysiella)
Genes are placed on KEGG's reference pathway by orthology. The organism may not use every step.

Further reactions
* Demethylmenaquinol <=> Menaquinol. Demethylmenaquinol + S-Adenosyl-L-methionine <=> Menaquinol + S-Adenosyl-L-homocysteine (R09736, EC 2.1.1.163). Catalysed by demethylmenaquinone methyltransferase / 2-methoxy-6-polyprenyl-1,4-benzoquinol methylase: ubiE.
* D-Mannose 6-phosphate <=> D-Mannose 1-phosphate (R01818, EC 5.4.2.8). Catalysed by phosphomannomutase: H3L97_07515.
* Anthraniloyl-CoA <=> 2-Methylquinolin-4-ol. Anthraniloyl-CoA + 2 Malonyl-CoA <=> 2-Methylquinolin-4-ol + 3 CO2 + 3 CoA (R12049, EC 2.3.1.-). Catalysed by acyl carrier protein: acpP (H3L97_04175).
* Indoleglycerol phosphate <=> Indole. Indoleglycerol phosphate <=> Indole + D-Glyceraldehyde 3-phosphate (R02340, EC 4.2.1.20). Catalysed by tryptophan synthase alpha chain: H3L97_11045; tryptophan synthase beta chain: trpB.
* L-Methionine <=> S-Adenosyl-L-methionine. Orthophosphate + Diphosphate + S-Adenosyl-L-methionine <=> ATP + L-Methionine + H2O (R00177, EC 2.5.1.6). Catalysed by S-adenosylmethionine synthetase: H3L97_06410.
* Acetyl-CoA + Oxaloacetate <=> Citrate. Citrate + CoA <=> Acetyl-CoA + H2O + Oxaloacetate (R00351, EC 2.3.3.1, 2.3.3.5). Catalysed by citrate synthase: gltA (H3L97_09525); 2-methylcitrate synthase: prpC (H3L97_00815).
* Citrate <=> cis-Aconitate. Citrate <=> cis-Aconitate + H2O (R01325, EC 4.2.1.3). Catalysed by aconitate hydratase 2 / 2-methylisocitrate dehydratase: acnB (H3L97_08150).
* cis-Aconitate <=> Isocitrate. Isocitrate <=> cis-Aconitate + H2O (R01900, EC 4.2.1.3). Catalysed by aconitate hydratase 2 / 2-methylisocitrate dehydratase: acnB.
* Prephenate <=> L-Arogenate. Oxaloacetate + L-Arogenate <=> L-Aspartate + Prephenate (R01731, EC 2.6.1.57). Catalysed by aromatic-amino-acid transaminase: H3L97_06480.
* L-Arogenate <=> L-Phenylalanine. L-Arogenate <=> L-Phenylalanine + H2O + CO2 (R00691, EC 4.2.1.51). Catalysed by chorismate mutase / prephenate dehydratase: pheA.
* L-Glutamate + L-Cysteine => gamma-L-Glutamyl-L-cysteine. ATP + L-Glutamate + L-Cysteine <=> ADP + Orthophosphate + gamma-L-Glutamyl-L-cysteine (R00894, EC 6.3.2.2). Catalysed by glutamate---cysteine ligase: gshA (H3L97_04335).
* trans,trans-Farnesyl diphosphate <=> di-trans,poly-cis-Undecaprenyl diphosphate. trans,trans-Farnesyl diphosphate + 8 Isopentenyl diphosphate <=> di-trans,poly-cis-Undecaprenyl diphosphate + 8 Diphosphate (R06447, EC 2.5.1.31). Catalysed by undecaprenyl diphosphate synthase: uppS (H3L97_03540).
* trans,trans-Farnesyl diphosphate <=> all-trans-Octaprenyl diphosphate. trans,trans-Farnesyl diphosphate + 5 Isopentenyl diphosphate <=> all-trans-Octaprenyl diphosphate + 5 Diphosphate (R09248, EC 2.5.1.90). Catalysed by octaprenyl-diphosphate synthase: H3L97_02595.
* Acyl-carrier protein + Malonyl-CoA <=> Malonyl-[acyl-carrier protein]. Malonyl-CoA + Acyl-carrier protein <=> CoA + Malonyl-[acyl-carrier protein] (R01626, EC 2.3.1.39). Catalysed by [acyl-carrier-protein] S-malonyltransferase: fabD (H3L97_11470).
* Acetyl-CoA <=> Malonyl-CoA. ATP + Acetyl-CoA + HCO3- <=> ADP + Orthophosphate + Malonyl-CoA (R00742, EC 6.4.1.2). Catalysed by acetyl-CoA carboxylase, biotin carboxylase subunit: accC (H3L97_06385); acetyl-CoA carboxylase carboxyl transferase subunit alpha: H3L97_07980; acetyl-CoA carboxylase carboxyl transferase subunit beta: H3L97_07520; acetyl-CoA carboxylase biotin carboxyl carrier protein: H3L97_06400.
* Malonyl-CoA <=> Dodecanoyl-[acyl-carrier protein]. Malonyl-CoA + Acetyl-CoA <=> Dodecanoyl-[acyl-carrier protein] (R11671). Catalysed by 3-oxoacyl-[acyl-carrier protein] reductase: fabG (H3L97_11630); enoyl-[acyl-carrier protein] reductase I: fabI (H3L97_10250); [acyl-carrier-protein] S-malonyltransferase: fabD.
* L-Aspartate <=> Oxaloacetate. L-Aspartate + 2-Oxoglutarate <=> Oxaloacetate + L-Glutamate (R00355, EC 2.6.1.1). Catalysed by aspartate aminotransferase: H3L97_08735.
* Pyruvate <=> Phosphoenolpyruvate. ATP + Pyruvate + H2O <=> AMP + Phosphoenolpyruvate + Orthophosphate (R00199, EC 2.7.9.2). Catalysed by pyruvate, water dikinase: ppsA (H3L97_06170).
* Pyruvate <=> Phosphoenolpyruvate. ATP + Pyruvate <=> ADP + Phosphoenolpyruvate (R00200, EC 2.7.1.40). Catalysed by pyruvate kinase: pyk (H3L97_11120).
* Pyruvate <=> Acetyl-CoA. Pyruvate + CoA + NAD+ <=> Acetyl-CoA + CO2 + NADH + H+ (R00209, EC 1.2.1.104). Catalysed by pyruvate dehydrogenase E1 component: aceE (H3L97_08270); dihydrolipoyl dehydrogenase: lpdA, H3L97_11210; pyruvate dehydrogenase E2 component (dihydrolipoyllysine-residue acetyltransferase): aceF (H3L97_08250).
* 4-Coumarate <=> 4-Hydroxystyrene. 4-Coumarate <=> 4-Hydroxystyrene + CO2 (R02952, EC 4.1.1.102). Catalysed by flavin prenyltransferase: H3L97_06925.
* Sinapyl alcohol <=> Syringyl lignin (R03919, EC 1.11.1.21). Catalysed by catalase-peroxidase: katG (H3L97_05480).
* L-Tyrosine <=> 3-(4-Hydroxyphenyl)pyruvate. L-Tyrosine + 2-Oxoglutarate <=> 3-(4-Hydroxyphenyl)pyruvate + L-Glutamate (R00734, EC 2.6.1.1, 2.6.1.57, 2.6.1.9). Catalysed by aspartate aminotransferase: H3L97_08735; histidinol-phosphate aminotransferase: H3L97_05545; aromatic-amino-acid transaminase: H3L97_06480.
* Coniferyl alcohol <=> Guaiacyl lignin (R02596, EC 1.11.1.21). Catalysed by catalase-peroxidase: katG.
* 4-Coumaryl alcohol <=> p-Hydroxyphenyl lignin (R04007, EC 1.11.1.21). Catalysed by catalase-peroxidase: katG.
* Dimethylallyl diphosphate <=> tRNA containing 6-isopentenyladenosine. Dimethylallyl diphosphate + tRNA adenine <=> Diphosphate + tRNA containing 6-isopentenyladenosine (R01122, EC 2.5.1.75). Catalysed by tRNA dimethylallyltransferase: miaA (H3L97_08845).
* Dimethylallyl diphosphate <=> 1-Hydroxy-2-methyl-2-butenyl 4-diphosphate. Dimethylallyl diphosphate + 2 Oxidized ferredoxin + H2O <=> 1-Hydroxy-2-methyl-2-butenyl 4-diphosphate + 2 Reduced ferredoxin + 2 H+ (R08210, EC 1.17.7.4). Catalysed by 4-hydroxy-3-methylbut-2-en-1-yl diphosphate reductase: ispH.
* L-Valine <=> 3-Methyl-2-oxobutanoic acid. L-Valine + Pyruvate <=> 3-Methyl-2-oxobutanoic acid + L-Alanine (R01215, EC 2.6.1.66). Catalysed by valine--pyruvate aminotransferase: H3L97_08805.
* 2-Oxoglutarate <=> Succinyl-CoA. 2-Oxoglutarate + CoA + NAD+ <=> Succinyl-CoA + CO2 + NADH + H+ (R08549, EC 1.2.1.105). Catalysed by dihydrolipoyl dehydrogenase: lpdA, H3L97_11210; 2-oxoglutarate dehydrogenase E2 component (dihydrolipoamide succinyltransferase): odhB (H3L97_09400).
* L-Glutamate <=> L-Glutamyl 5-phosphate. ATP + L-Glutamate <=> ADP + L-Glutamyl 5-phosphate (R00239, EC 2.7.2.11). Catalysed by glutamate 5-kinase: H3L97_11590.
* L-Glutamate <=> N-Acetyl-L-glutamate. Acetyl-CoA + L-Glutamate <=> CoA + N-Acetyl-L-glutamate (R00259, EC 2.3.1.1). Catalysed by glutamate N-acetyltransferase / amino-acid N-acetyltransferase: argJ (H3L97_01475); amino-acid N-acetyltransferase: argA (H3L97_08205).
* N-Acetyl-L-glutamate <=> N-Acetyl-L-glutamate 5-phosphate. ATP + N-Acetyl-L-glutamate <=> ADP + N-Acetyl-L-glutamate 5-phosphate (R02649, EC 2.7.2.8). Catalysed by acetylglutamate kinase: argB (H3L97_10775).
* L-Glutamate + L-Aspartate 4-semialdehyde <=> 2-Oxoglutarate + L-2,4-Diaminobutanoate (R06977, EC 2.6.1.76). Catalysed by diaminobutyrate-2-oxoglutarate transaminase: H3L97_07330.
* Links L-2,4-Diaminobutanoate and 1,3-Diaminopropane. L-2,4-Diaminobutanoate <=> 1,3-Diaminopropane + CO2 (R07650, EC 4.1.1.86). Catalysed by L-2,4-diaminobutyrate decarboxylase: H3L97_07340.
* Uroporphyrinogen I <=> Coproporphyrinogen I. Uroporphyrinogen I <=> Coproporphyrinogen I + 4 CO2 (R04972, EC 4.1.1.37). Catalysed by uroporphyrinogen decarboxylase: H3L97_05840.
* Heme <=> Biliverdin-IX-delta. Heme + 3 Reduced acceptor + 3 Oxygen <=> Biliverdin-IX-delta + CO + Fe2+ + 3 Acceptor + 3 H2O (R11816, EC 1.14.99.58). Catalysed by heme oxygenase (biliverdin-IX-beta and delta-forming): H3L97_00895.
* 3-Phospho-D-glycerate <=> 3-Phospho-D-glyceroyl phosphate. ATP + 3-Phospho-D-glycerate <=> ADP + 3-Phospho-D-glyceroyl phosphate (R01512, EC 2.7.2.3). Catalysed by phosphoglycerate kinase: H3L97_01690.
* L-Serine <=> Pyruvate. L-Serine <=> Pyruvate + Ammonia (R00220, EC 4.3.1.17, 4.3.1.19). Catalysed by L-serine dehydratase: H3L97_08175; threonine dehydratase: ilvA (H3L97_07280).
* L-Serine <=> O-Phospho-L-serine. O-Phospho-L-serine + H2O <=> L-Serine + Orthophosphate (R00582, EC 3.1.3.3). Catalysed by phosphoserine phosphatase: serB (H3L97_06565).
* O-Phospho-L-serine <=> 3-Phosphonooxypyruvate. O-Phospho-L-serine + 2-Oxoglutarate <=> 3-Phosphonooxypyruvate + L-Glutamate (R04173, EC 2.6.1.52). Catalysed by phosphoserine aminotransferase: serC (H3L97_04255).
* 2-(2'-Methylthio)ethylmalic acid <=> 3-(2'-Methylthio)ethylmalic acid (R08620, EC 4.2.1.170). Catalysed by 3-isopropylmalate/(R)-2-methylmalate dehydratase large subunit: leuC.
* 2-Oxo-5-methylthiopentanoic acid <=> Homomethionine. 2-Oxo-5-methylthiopentanoic acid + L-Amino acid <=> Homomethionine + 2-Oxo acid (R08622, EC 2.6.1.-). Catalysed by branched-chain amino acid aminotransferase: H3L97_07655.
* L-Homocysteine <=> L-Methionine. 5-Methyltetrahydropteroyltri-L-glutamate + L-Homocysteine <=> Tetrahydropteroyltri-L-glutamate + L-Methionine (R04405, EC 2.1.1.14). Catalysed by 5-methyltetrahydropteroyltriglutamate--homocysteine methyltransferase: metE (H3L97_03840).
* D-Glycerate <=> 2-Phospho-D-glycerate. D-Glycerate + ATP <=> 2-Phospho-D-glycerate + ADP (R08572, EC 2.7.1.165). Catalysed by glycerate 2-kinase: H3L97_10595.
* 2-Phospho-D-glycerate <=> Phosphoenolpyruvate. 2-Phospho-D-glycerate <=> Phosphoenolpyruvate + H2O (R00658, EC 4.2.1.11). Catalysed by enolase 1/2/3: eno (H3L97_07530).
* 2-Phospho-D-glycerate <=> 3-Phospho-D-glycerate (R01518, EC 5.4.2.11). Catalysed by 2,3-bisphosphoglycerate-dependent phosphoglycerate mutase: H3L97_01180, H3L97_05800.
* Ammonia <=> L-Glutamine. L-Glutamine + H2O <=> L-Glutamate + Ammonia (R00256, EC 6.3.5.5). Catalysed by carbamoyl-phosphate synthase large subunit: carB; carbamoyl-phosphate synthase small subunit: carA.
* L-Proline <=> (S)-1-Pyrroline-5-carboxylate. L-Proline + NAD+ <=> (S)-1-Pyrroline-5-carboxylate + NADH + H+ (R01248, EC 1.5.1.2). Catalysed by pyrroline-5-carboxylate reductase: H3L97_03455.
* L-Proline <=> (S)-1-Pyrroline-5-carboxylate. L-Proline + NADP+ <=> (S)-1-Pyrroline-5-carboxylate + NADPH + H+ (R01251, EC 1.5.1.2). Catalysed by pyrroline-5-carboxylate reductase: H3L97_03455.
* L-Proline <=> (S)-1-Pyrroline-5-carboxylate. L-Proline + Quinone <=> (S)-1-Pyrroline-5-carboxylate + Hydroquinone (R01253, EC 1.5.5.2). Catalysed by RHH-type transcriptional regulator, proline utilization regulon repressor / proline dehydrogenase / delta 1-pyrroline-5-carboxylate dehydrogenase: putA (H3L97_10715), putA (H3L97_11050).
* CDP-diacylglycerol <=> Phosphatidylserine. CDP-diacylglycerol + L-Serine <=> CMP + Phosphatidylserine (R01800, EC 2.7.8.8). Catalysed by CDP-diacylglycerol---serine O-phosphatidyltransferase: pssA (H3L97_00980).
* Phosphatidylserine <=> Phosphatidylethanolamine. Phosphatidylserine <=> Phosphatidylethanolamine + CO2 (R02055, EC 4.1.1.65). Catalysed by phosphatidylserine decarboxylase: psd (H3L97_04470).
* Phosphatidate <=> CDP-diacylglycerol. CTP + Phosphatidate <=> Diphosphate + CDP-diacylglycerol (R01799, EC 2.7.7.41). Catalysed by phosphatidate cytidylyltransferase: H3L97_01945, H3L97_03495.
* Phosphatidate <=> 1-Acyl-sn-glycerol 3-phosphate. Phosphatidate + CoA <=> 1-Acyl-sn-glycerol 3-phosphate + Acyl-CoA (R02241, EC 2.3.1.51). Catalysed by 1-acyl-sn-glycerol-3-phosphate acyltransferase: H3L97_01190.
* 1,2-Diacyl-sn-glycerol <=> Phosphatidate. ATP + 1,2-Diacyl-sn-glycerol <=> ADP + Phosphatidate (R02240, EC 2.7.1.107). Catalysed by diacylglycerol kinase (ATP): H3L97_08625.
* ADP <=> ATP. ATP + NDP <=> ADP + Nucleoside triphosphate (R00331, EC 2.7.4.6). Catalysed by nucleoside-diphosphate kinase: ndk (H3L97_08965).
* L-Glutamate 5-semialdehyde <=> L-Glutamyl 5-phosphate. L-Glutamate 5-semialdehyde + Orthophosphate + NADP+ <=> L-Glutamyl 5-phosphate + NADPH + H+ (R03313, EC 1.2.1.41). Catalysed by glutamate-5-semialdehyde dehydrogenase: H3L97_10020.
* N-Acetyl-L-glutamate 5-semialdehyde <=> N-Acetyl-L-glutamate 5-phosphate. N-Acetyl-L-glutamate 5-semialdehyde + Orthophosphate + NADP+ <=> N-Acetyl-L-glutamate 5-phosphate + NADPH + H+ (R03443, EC 1.2.1.38). Catalysed by N-acetyl-gamma-glutamyl-phosphate reductase: H3L97_04325.
* S-Adenosylmethioninamine + Putrescine <=> Spermidine. S-Adenosylmethioninamine + Putrescine <=> 5'-Methylthioadenosine + Spermidine (R01920, EC 2.5.1.16). Catalysed by spermidine synthase: H3L97_00405, H3L97_06560.
* sn-Glycerol 3-phosphate <=> Glycerone phosphate. sn-Glycerol 3-phosphate + NAD+ <=> Glycerone phosphate + NADH + H+ (R00842, EC 1.1.1.94). Catalysed by glycerol-3-phosphate dehydrogenase (NAD(P)+): H3L97_04250.
* sn-Glycerol 3-phosphate <=> Glycerone phosphate. sn-Glycerol 3-phosphate + NADP+ <=> Glycerone phosphate + NADPH + H+ (R00844, EC 1.1.1.94). Catalysed by glycerol-3-phosphate dehydrogenase (NAD(P)+): H3L97_04250.
* sn-Glycerol 3-phosphate <=> 1-Acyl-sn-glycerol 3-phosphate. Acyl phosphate + sn-Glycerol 3-phosphate <=> 1-Acyl-sn-glycerol 3-phosphate + Orthophosphate (R12241, EC 2.3.1.275). Catalysed by acyl phosphate:glycerol-3-phosphate acyltransferase: plsY (H3L97_07610).
* D-Ribulose 5-phosphate <=> D-Xylulose 5-phosphate (R01529, EC 5.1.3.1). Catalysed by ribulose-phosphate 3-epimerase: rpe (H3L97_07975).
* 2-Polyprenyl-6-methoxy-1,4-benzoquinone <=> 2-Polyprenyl-3-methyl-6-methoxy-1,4-benzoquinone. 2-Polyprenyl-6-methoxy-1,4-benzoquinone + S-Adenosyl-L-methionine <=> 2-Polyprenyl-3-methyl-6-methoxy-1,4-benzoquinone + S-Adenosyl-L-homocysteine (R08774). Catalysed by demethylmenaquinone methyltransferase / 2-methoxy-6-polyprenyl-1,4-benzoquinol methylase: ubiE.
* D-Fructose 1,6-bisphosphate <=> Glycerone phosphate + D-Glyceraldehyde 3-phosphate (R01068, EC 4.1.2.13). Catalysed by fructose-bisphosphate aldolase, class II: H3L97_05445.
* D-Glyceraldehyde 3-phosphate <=> Glycerone phosphate (R01015, EC 5.3.1.1). Catalysed by triosephosphate isomerase (TIM): H3L97_00700.
* D-Glyceraldehyde 3-phosphate <=> 3-Phospho-D-glyceroyl phosphate. D-Glyceraldehyde 3-phosphate + Orthophosphate + NAD+ <=> 3-Phospho-D-glyceroyl phosphate + NADH + H+ (R01061, EC 1.2.1.12). Catalysed by glyceraldehyde 3-phosphate dehydrogenase (phosphorylating): gap (H3L97_02645).
* D-Glyceraldehyde 3-phosphate + D-Fructose 6-phosphate <=> D-Erythrose 4-phosphate + D-Xylulose 5-phosphate. D-Fructose 6-phosphate + D-Glyceraldehyde 3-phosphate <=> D-Erythrose 4-phosphate + D-Xylulose 5-phosphate (R01067, EC 2.2.1.1). Catalysed by transketolase: tkt (H3L97_09810).
* D-Glyceraldehyde 3-phosphate + Sedoheptulose 7-phosphate <=> D-Xylulose 5-phosphate + D-Ribose 5-phosphate. Sedoheptulose 7-phosphate + D-Glyceraldehyde 3-phosphate <=> D-Ribose 5-phosphate + D-Xylulose 5-phosphate (R01641, EC 2.2.1.1). Catalysed by transketolase: tkt.
* D-Ribose 5-phosphate <=> 5-Phospho-alpha-D-ribose 1-diphosphate. ATP + D-Ribose 5-phosphate <=> AMP + 5-Phospho-alpha-D-ribose 1-diphosphate (R01049, EC 2.7.6.1). Catalysed by ribose-phosphate pyrophosphokinase: H3L97_04790.
* D-Ribose 5-phosphate <=> D-Ribulose 5-phosphate (R01056, EC 5.3.1.6). Catalysed by ribose 5-phosphate isomerase A: rpiA (H3L97_00430).
* D-Glyceraldehyde 3-phosphate + Sedoheptulose 7-phosphate <=> D-Erythrose 4-phosphate + D-Fructose 6-phosphate. Sedoheptulose 7-phosphate + D-Glyceraldehyde 3-phosphate <=> D-Erythrose 4-phosphate + D-Fructose 6-phosphate (R08575, EC 2.2.1.2). Catalysed by transaldolase: tal (H3L97_06150).
* D-Fructose 6-phosphate <=> D-Fructose 1,6-bisphosphate. D-Fructose 1,6-bisphosphate + H2O <=> D-Fructose 6-phosphate + Orthophosphate (R00762, EC 3.1.3.11). Catalysed by fructose-1,6-bisphosphatase I: H3L97_10175.
* 2-Oxoadipate <=> Glutaryl-CoA. 2-Oxoadipate + CoA + NAD+ <=> Glutaryl-CoA + CO2 + NADH + H+ (R01933, EC 1.2.1.-). Catalysed by dihydrolipoyl dehydrogenase: lpdA, H3L97_11210; 2-oxoglutarate dehydrogenase E2 component (dihydrolipoamide succinyltransferase): odhB.
* Indole <=> L-Tryptophan. L-Serine + Indole <=> L-Tryptophan + H2O (R00674, EC 4.2.1.20). Catalysed by tryptophan synthase alpha chain: H3L97_11045; tryptophan synthase beta chain: trpB.
* S-Adenosyl-L-methionine <=> S-Adenosylmethioninamine. S-Adenosyl-L-methionine + H+ <=> S-Adenosylmethioninamine + CO2 (R00178, EC 4.1.1.50). Catalysed by S-adenosylmethionine decarboxylase: speD (H3L97_00195).
* L-Arginine <=> Agmatine. L-Arginine <=> Agmatine + CO2 (R00566, EC 4.1.1.19). Catalysed by arginine decarboxylase: speA (H3L97_08835).
* Agmatine <=> Putrescine. Agmatine + H2O <=> Putrescine + Urea (R01157, EC 3.5.3.11). Catalysed by agmatinase: speB (H3L97_08840).
* Prephenate <=> 3-(4-Hydroxyphenyl)pyruvate. Prephenate + NAD+ <=> 3-(4-Hydroxyphenyl)pyruvate + CO2 + NADH + H+ (R01728, EC 1.3.1.12). Catalysed by prephenate dehydrogenase: H3L97_05955.
* Isocitrate <=> Oxalosuccinate. Isocitrate + NADP+ <=> Oxalosuccinate + NADPH + H+ (R01899, EC 1.1.1.42). Catalysed by isocitrate dehydrogenase: H3L97_08345.
* Oxalosuccinate <=> 2-Oxoglutarate. Oxalosuccinate <=> 2-Oxoglutarate + CO2 (R00268, EC 1.1.1.42). Catalysed by isocitrate dehydrogenase: H3L97_08345.
* (S)-Malate <=> Oxaloacetate. (S)-Malate + Quinone <=> Oxaloacetate + Hydroquinone (R00361, EC 1.1.5.4). Catalysed by malate dehydrogenase (quinone): mqo (H3L97_08015).
* (S)-Malate <=> Fumarate. (S)-Malate <=> Fumarate + H2O (R01082, EC 4.2.1.2). Catalysed by fumarate hydratase, class II: fumC (H3L97_02180).
* alpha-D-Glucose 6-phosphate <=> beta-D-Glucose 6-phosphate (R02739, EC 5.3.1.9). Catalysed by glucose-6-phosphate isomerase: pgi (H3L97_01315).
* beta-D-Glucose 6-phosphate <=> D-Glucono-1,5-lactone 6-phosphate. beta-D-Glucose 6-phosphate + NADP+ <=> D-Glucono-1,5-lactone 6-phosphate + NADPH + H+ (R02736, EC 1.1.1.363, 1.1.1.49). Catalysed by glucose-6-phosphate 1-dehydrogenase: zwf (H3L97_03675).
* D-Glucono-1,5-lactone 6-phosphate <=> 6-Phospho-D-gluconate. D-Glucono-1,5-lactone 6-phosphate + H2O <=> 6-Phospho-D-gluconate (R02035, EC 3.1.1.31). Catalysed by 6-phosphogluconolactonase: pgl (H3L97_03780).
* 6-Phospho-D-gluconate <=> D-Ribulose 5-phosphate. 6-Phospho-D-gluconate + NADP+ <=> D-Ribulose 5-phosphate + CO2 + NADPH + H+ (R01528, EC 1.1.1.44). Catalysed by 6-phosphogluconate dehydrogenase: gnd (H3L97_02510).
* 6-Phospho-D-gluconate <=> D-Ribulose 5-phosphate. 6-Phospho-D-gluconate + NAD+ <=> D-Ribulose 5-phosphate + CO2 + NADH + H+ (R10221, EC 1.1.1.343). Catalysed by 6-phosphogluconate dehydrogenase: gnd.
* beta-D-Glucose 6-phosphate <=> D-Glucono-1,5-lactone 6-phosphate. beta-D-Glucose 6-phosphate + NAD+ <=> D-Glucono-1,5-lactone 6-phosphate + NADH + H+ (R10907, EC 1.1.1.363). Catalysed by glucose-6-phosphate 1-dehydrogenase: zwf.
* alpha-D-Glucose 6-phosphate <=> beta-D-Fructose 6-phosphate (R02740, EC 5.3.1.9). Catalysed by glucose-6-phosphate isomerase: pgi.
* alpha-D-Glucose 6-phosphate <=> D-Fructose 6-phosphate (R13199, EC 5.3.1.9). Catalysed by glucose-6-phosphate isomerase: pgi.
* D-Glucose 6-phosphate <=> D-Glucose. ATP + D-Glucose <=> ADP + D-Glucose 6-phosphate (R00299, EC 2.7.1.2). Catalysed by glucokinase: H3L97_03785.
* D-Gluconic acid <=> 6-Phospho-D-gluconate. ATP + D-Gluconic acid <=> ADP + 6-Phospho-D-gluconate (R01737, EC 2.7.1.12). Catalysed by gluconokinase: H3L97_11535.
* D-Glucose 6-phosphate <=> D-Fructose 6-phosphate (R00771, EC 5.3.1.9). Catalysed by glucose-6-phosphate isomerase: pgi.
* 1D-myo-Inositol 3-phosphate <=> myo-Inositol. 1D-myo-Inositol 3-phosphate + H2O <=> myo-Inositol + Orthophosphate (R01187, EC 3.1.3.25). Catalysed by myo-inositol-1(or 4)-monophosphatase: H3L97_07555, H3L97_10530.
* Starch <=> D-Glucose 1-phosphate. Starch + Orthophosphate <=> Amylose + D-Glucose 1-phosphate (R02111, EC 2.4.1.1). Catalysed by glycogen phosphorylase: H3L97_00480.
* alpha,alpha-Trehalose <=> D-Glucose. alpha,alpha-Trehalose + H2O <=> 2 D-Glucose (R00010, EC 3.2.1.28). Catalysed by alpha,alpha-trehalase: H3L97_08160.
* L-Homoserine <=> O-Succinyl-L-homoserine. Succinyl-CoA + L-Homoserine <=> CoA + O-Succinyl-L-homoserine (R01777, EC 2.3.1.46). Catalysed by homoserine O-acetyltransferase/O-succinyltransferase: H3L97_08655.
* Succinate <=> Fumarate. Quinone + Succinate <=> Hydroquinone + Fumarate (R02164, EC 1.3.5.1). Catalysed by succinate dehydrogenase flavoprotein subunit: sdhA (H3L97_09510); succinate dehydrogenase iron-sulfur subunit: H3L97_09515; succinate dehydrogenase cytochrome b subunit: sdhC (H3L97_09500); succinate dehydrogenase membrane anchor subunit: sdhD (H3L97_09505).
* Succinate <=> Succinyl-CoA. Succinyl-CoA + Acetate <=> Acetyl-CoA + Succinate (R10343, EC 2.8.3.18). Catalysed by succinyl-CoA:acetate CoA-transferase: H3L97_08585.
* L-Threonine <=> Glycine. L-Threonine <=> Glycine + Acetaldehyde (R00751, EC 4.1.2.48). Catalysed by threonine aldolase: H3L97_02450.
* L-Threonine <=> 2-Oxobutanoate. L-Threonine <=> 2-Oxobutanoate + Ammonia (R00996, EC 4.3.1.19). Catalysed by threonine dehydratase: ilvA.
* Fe-coproporphyrin III <=> Coproporphyrin III. Fe-coproporphyrin III + 2 H+ <=> Coproporphyrin III + Fe2+ (R11329, EC 4.99.1.9). Catalysed by protoporphyrin/coproporphyrin ferrochelatase: H3L97_09835.
* Aminofructose 6-phosphate <=> Iminoerythrose 4-phosphate. Aminofructose 6-phosphate + D-Ribose 5-phosphate <=> Iminoerythrose 4-phosphate + Sedoheptulose 7-phosphate (R06590, EC 2.2.1.1). Catalysed by transketolase: tkt.
* AMP <=> ADP. ATP + AMP <=> 2 ADP (R00127, EC 2.7.4.3). Catalysed by adenylate kinase: adk (H3L97_07830).
* IMP <=> 1-(5'-Phosphoribosyl)-5-formamido-4-imidazolecarboxamide. IMP + H2O <=> 1-(5'-Phosphoribosyl)-5-formamido-4-imidazolecarboxamide (R01127, EC 3.5.4.10). Catalysed by phosphoribosylaminoimidazolecarboxamide formyltransferase / IMP cyclohydrolase: purH (H3L97_05030).
* IMP <=> Xanthosine 5'-phosphate. IMP + NAD+ + H2O <=> Xanthosine 5'-phosphate + NADH + H+ (R01130, EC 1.1.1.205). Catalysed by IMP dehydrogenase: guaB (H3L97_03025).
* Xanthosine 5'-phosphate <=> Xanthosine. Xanthosine 5'-phosphate + H2O <=> Xanthosine + Orthophosphate (R02719, EC 3.1.3.5). Catalysed by 5'/3'-nucleotidase: surE (H3L97_06700); 5'-nucleotidase / UDP-sugar diphosphatase: H3L97_09375.
* Xanthosine <=> Xanthine. Xanthosine + Orthophosphate <=> Xanthine + alpha-D-Ribose 1-phosphate (R02297, EC 2.4.2.1). Catalysed by purine-nucleoside phosphorylase: deoD (H3L97_00750).
* L-Asparagine <=> L-Aspartate. L-Asparagine + H2O <=> L-Aspartate + Ammonia (R00485, EC 3.5.1.1). Catalysed by L-asparaginase: H3L97_09060.
* (S)-Lactate <=> Pyruvate. (S)-Lactate + NAD+ <=> Pyruvate + NADH + H+ (R00703, EC 1.1.1.27). Catalysed by L-lactate dehydrogenase: H3L97_02395.
* Ethanol <=> Acetaldehyde. Ethanol + NADP+ <=> Acetaldehyde + NADPH + H+ (R00746, EC 1.1.1.2). Catalysed by alcohol dehydrogenase (NADP+): H3L97_04640.
* 5-Phosphoribosylamine <=> 5-Phospho-alpha-D-ribose 1-diphosphate. 5-Phosphoribosylamine + Diphosphate + L-Glutamate <=> L-Glutamine + 5-Phospho-alpha-D-ribose 1-diphosphate + H2O (R01072, EC 2.4.2.14). Catalysed by amidophosphoribosyltransferase: purF (H3L97_07590).
* L-Leucine <=> 4-Methyl-2-oxopentanoate. L-Leucine + 2-Oxoglutarate <=> 4-Methyl-2-oxopentanoate + L-Glutamate (R01090, EC 2.6.1.42). Catalysed by branched-chain amino acid aminotransferase: H3L97_07655.
* alpha-D-Glucose <=> beta-D-Glucose (R01602, EC 5.1.3.3). Catalysed by aldose 1-epimerase: H3L97_09910.
* beta-D-Glucose <=> beta-D-Glucose 6-phosphate. ATP + beta-D-Glucose <=> ADP + beta-D-Glucose 6-phosphate (R01600, EC 2.7.1.2). Catalysed by glucokinase: H3L97_03785.
* Apo-[acyl-carrier protein] <=> Acyl-carrier protein. CoA + Apo-[acyl-carrier protein] <=> Adenosine 3',5'-bisphosphate + Acyl-carrier protein (R01625, EC 2.7.8.7). Catalysed by holo-[acyl-carrier protein] synthase: H3L97_07970.
* alpha-D-Glucose <=> alpha-D-Glucose 6-phosphate. ATP + alpha-D-Glucose <=> ADP + alpha-D-Glucose 6-phosphate (R01786, EC 2.7.1.2). Catalysed by glucokinase: H3L97_03785.
* N-Acetylornithine <=> N-Acetyl-L-glutamate 5-semialdehyde. N-Acetylornithine + 2-Oxoglutarate <=> N-Acetyl-L-glutamate 5-semialdehyde + L-Glutamate (R02283, EC 2.6.1.11). Catalysed by acetylornithine/N-succinyldiaminopimelate aminotransferase: H3L97_08575.
* 5-Phosphoribosylamine <=> 5'-Phosphoribosylglycinamide. ATP + 5-Phosphoribosylamine + Glycine <=> ADP + Orthophosphate + 5'-Phosphoribosylglycinamide (R04144, EC 6.3.4.13). Catalysed by phosphoribosylamine---glycine ligase: purD (H3L97_02400).
* 5'-Phosphoribosylglycinamide <=> 5'-Phosphoribosyl-N-formylglycinamide. 10-Formyltetrahydrofolate + 5'-Phosphoribosylglycinamide <=> Tetrahydrofolate + 5'-Phosphoribosyl-N-formylglycinamide (R04325, EC 2.1.2.2). Catalysed by phosphoribosylglycinamide formyltransferase 1: H3L97_08680.
* 5'-Phosphoribosyl-N-formylglycinamide <=> 2-(Formamido)-N1-(5'-phosphoribosyl)acetamidine. ATP + 5'-Phosphoribosyl-N-formylglycinamide + L-Glutamine + H2O <=> ADP + Orthophosphate + 2-(Formamido)-N1-(5'-phosphoribosyl)acetamidine + L-Glutamate (R04463, EC 6.3.5.3). Catalysed by phosphoribosylformylglycinamidine synthase: purL (H3L97_09440).
* 2-(Formamido)-N1-(5'-phosphoribosyl)acetamidine <=> Aminoimidazole ribotide. ATP + 2-(Formamido)-N1-(5'-phosphoribosyl)acetamidine <=> ADP + Orthophosphate + Aminoimidazole ribotide (R04208, EC 6.3.3.1). Catalysed by phosphoribosylformylglycinamidine cyclo-ligase: purM (H3L97_07380).
* Aminoimidazole ribotide <=> 5-Carboxyamino-1-(5-phospho-D-ribosyl)imidazole. ATP + Aminoimidazole ribotide + HCO3- <=> ADP + Orthophosphate + 5-Carboxyamino-1-(5-phospho-D-ribosyl)imidazole (R07404, EC 6.3.4.18). Catalysed by 5-(carboxyamino)imidazole ribonucleotide synthase: H3L97_07675.
* 5-Carboxyamino-1-(5-phospho-D-ribosyl)imidazole <=> 1-(5-Phospho-D-ribosyl)-5-amino-4-imidazolecarboxylate (R07405, EC 5.4.99.18). Catalysed by 5-(carboxyamino)imidazole ribonucleotide mutase: purE (H3L97_09830).
* 1-(5-Phospho-D-ribosyl)-5-amino-4-imidazolecarboxylate <=> 1-(5'-Phosphoribosyl)-5-amino-4-(N-succinocarboxamide)-imidazole. ATP + 1-(5-Phospho-D-ribosyl)-5-amino-4-imidazolecarboxylate + L-Aspartate <=> ADP + Orthophosphate + 1-(5'-Phosphoribosyl)-5-amino-4-(N-succinocarboxamide)-imidazole (R04591, EC 6.3.2.6). Catalysed by phosphoribosylaminoimidazole-succinocarboxamide synthase: H3L97_09065.
* 1-(5'-Phosphoribosyl)-5-amino-4-(N-succinocarboxamide)-imidazole <=> 1-(5'-Phosphoribosyl)-5-amino-4-imidazolecarboxamide. 1-(5'-Phosphoribosyl)-5-amino-4-(N-succinocarboxamide)-imidazole <=> Fumarate + 1-(5'-Phosphoribosyl)-5-amino-4-imidazolecarboxamide (R04559, EC 4.3.2.2). Catalysed by adenylosuccinate lyase: purB (H3L97_07015).
* 1-(5'-Phosphoribosyl)-5-amino-4-imidazolecarboxamide <=> 1-(5'-Phosphoribosyl)-5-formamido-4-imidazolecarboxamide. 10-Formyltetrahydrofolate + 1-(5'-Phosphoribosyl)-5-amino-4-imidazolecarboxamide <=> Tetrahydrofolate + 1-(5'-Phosphoribosyl)-5-formamido-4-imidazolecarboxamide (R04560, EC 2.1.2.3). Catalysed by phosphoribosylaminoimidazolecarboxamide formyltransferase / IMP cyclohydrolase: purH.
* 2-Octaprenyl-6-methoxy-1,4-benzoquinone <=> 2-Octaprenyl-3-methyl-6-methoxy-1,4-benzoquinone. 2-Octaprenyl-6-methoxy-1,4-benzoquinone + S-Adenosyl-L-methionine <=> 2-Octaprenyl-3-methyl-6-methoxy-1,4-benzoquinone + S-Adenosyl-L-homocysteine (R04990). Catalysed by demethylmenaquinone methyltransferase / 2-methoxy-6-polyprenyl-1,4-benzoquinol methylase: ubiE.
* 2-Octaprenyl-3-methyl-5-hydroxy-6-methoxy-1,4-benzoquinone <=> Ubiquinone-8. 2-Octaprenyl-3-methyl-5-hydroxy-6-methoxy-1,4-benzoquinone + S-Adenosyl-L-methionine <=> Ubiquinone-8 + S-Adenosyl-L-homocysteine (R05614, EC 2.1.1.64). Catalysed by 2-polyprenyl-6-hydroxyphenyl methylase / 3-demethylubiquinone-9 3-methyltransferase: ubiG.
* UDP-glucose <=> D-Glucose 1-phosphate. UTP + D-Glucose 1-phosphate <=> Diphosphate + UDP-glucose (R00289, EC 2.7.7.9). Catalysed by UTP--glucose-1-phosphate uridylyltransferase: galU (H3L97_03775).
* D-Fructose <=> D-Fructose 6-phosphate. ATP + D-Fructose <=> ADP + D-Fructose 6-phosphate (R00760, EC 2.7.1.4). Catalysed by fructokinase: H3L97_04755.
* Prephytoene diphosphate <=> all-trans-Phytoene + Diphosphate (R07270, EC 2.5.1.32). Catalysed by 15-cis-phytoene synthase: hpnD.
* Enzyme N6-(dihydrolipoyl)lysine + NAD+ <=> Enzyme N6-(lipoyl)lysine + NADH + H+ (R07618, EC 1.8.1.4). Catalysed by dihydrolipoyl dehydrogenase: lpdA, H3L97_11210.

Other genes on the map
* plsX (H3L97_01195): phosphate acyltransferase PlsX [K03621; EC 2.3.1.274]

Modules complete in this genome
* Valine/isoleucine biosynthesis, pyruvate => valine / 2-oxobutanoate => isoleucine (M00019)
* Cysteine biosynthesis, serine => cysteine (M00021)
* Shikimate pathway, phosphoenolpyruvate + erythrose-4P => chorismate (M00022)
* Tryptophan biosynthesis, chorismate => tryptophan (M00023)
* Phenylalanine biosynthesis, chorismate => phenylpyruvate => phenylalanine (M00024)
* Histidine biosynthesis, PRPP => histidine (M00026)
* Threonine biosynthesis, aspartate => homoserine => threonine (M00018)
* Heme biosynthesis, plants and bacteria, glutamate => heme (M00121)
* Leucine biosynthesis, 2-oxoisovalerate => 2-oxoisocaproate (M00432)
* Siroheme biosynthesis, glutamyl-tRNA => siroheme (M00846)
* dTDP-L-Rha biosynthesis, Glc-1P => dTDP-L-Rha (M00793)

Related pathways
* Glycolysis / Gluconeogenesis; Citrate cycle (TCA cycle); Pentose phosphate pathway; Ubiquinone and other terpenoid-quinone biosynthesis; Arginine biosynthesis; Purine metabolism; Alanine, aspartate and glutamate metabolism; Glycine, serine and threonine metabolism; Monobactam biosynthesis; Cysteine and methionine metabolism; Valine, leucine and isoleucine degradation; Valine, leucine and isoleucine biosynthesis; Lysine biosynthesis; Carbapenem biosynthesis; Histidine metabolism; Tryptophan metabolism; Phenylalanine, tyrosine and tryptophan biosynthesis; Novobiocin biosynthesis; Cyanoamino acid metabolism; Starch and sucrose metabolism; Streptomycin biosynthesis; Polyketide sugar unit biosynthesis; Acarbose and validamycin biosynthesis; Glycerophospholipid metabolism; alpha-Linolenic acid metabolism; Glyoxylate and dicarboxylate metabolism; Butanoate metabolism; Riboflavin metabolism; Pantothenate and CoA biosynthesis; Porphyrin metabolism; Terpenoid backbone biosynthesis; Carotenoid biosynthesis; Biosynthesis of various plant secondary metabolites
